# Cardiolipin Biosynthesis CL(i-12:0/14:0/i-18:0/23:0) (SMP0231213)

Organism: Homo sapiens
Category: Metabolite Pathway / Metabolic

## Description
Cardiolipin (CL) is an important component of the inner mitochondrial membrane where it constitutes about 20% of the total lipid composition. It is essential for the optimal function of numerous enzymes that are involved in mitochondrial energy metabolism (Wikipedia). Cardiolipin biosynthesis occurs mainly in the mitochondria, but there also exists an alternative synthesis route for CDP-diacylglycerol that takes place in the endoplasmic reticulum. This second route may supplement this pathway. All membrane-localized enzymes are coloured dark green in the image. First, dihydroxyacetone phosphate (or glycerone phosphate) from glycolysis is used by the cytosolic enzyme glycerol-3-phosphate dehydrogenase [NAD(+)] to synthesize sn-glycerol 3-phosphate. Second, the mitochondrial outer membrane enzyme glycerol-3-phosphate acyltransferase esterifies an acyl-group to the sn-1 position of sn-glycerol 3-phosphate to form 1-acyl-sn-glycerol 3-phosphate (lysophosphatidic acid or LPA). Third, the enzyme 1-acyl-sn-glycerol-3-phosphate acyltransferase converts LPA into phosphatidic acid (PA or 1,2-diacyl-sn-glycerol 3-phosphate) by esterifying an acyl-group to the sn-2 position of the glycerol backbone. PA is then transferred to the inner mitochondrial membrane to continue cardiolipin synthesis. Fourth, magnesium-dependent phosphatidate cytidylyltransferase catalyzes the conversion of PA into CDP-diacylglycerol. Fifth, CDP-diacylglycerol--glycerol-3-phosphate 3-phosphatidyltransferase synthesizes phosphatidylglycerophosphate (PGP). Sixth, phosphatidylglycerophosphatase and protein-tyrosine phosphatase dephosphorylates PGP to form phosphatidylglycerol (PG). Last, cardiolipin synthase catalyzes the synthesis of cardiolipin by transferring a phosphatidyl group from a second CDP-diacylglycerol to PG. It requires a divalent metal cation cofactor.

## Reactions among these elements
1. Dihydroxyacetone phosphate + NADH => Glycerol 3-phosphate + NAD; enzyme: Glycerol-3-phosphate dehydrogenase [NAD(+)], cytoplasmic (GPD1)
2. Isododecanoyl-CoA + Glycerol 3-phosphate => Coenzyme A + LysoPA(i-12:0/0:0); enzyme: Glycerol-3-phosphate acyltransferase (GPAM)

## Proteins
Glycerol-3-phosphate dehydrogenase [NAD(+)], cytoplasmic (GPD1, P21695); 1-Acyl-sn-glycerol-3-phosphate acyltransferase epsilon (AGPAT5, Q9NUQ2); Phosphatidate cytidylyltransferase 2 (CDS2, O95674); CDP-diacylglycerol--glycerol-3-phosphate 3-phosphatidyltransferase, mitochondrial (PGS1, Q32NB8); Phosphatidylglycerophosphatase and protein-tyrosine phosphatase 1 (PTPMT1, Q8WUK0); Cardiolipin synthase (CRLS1, Q9UJA2); Glycerol-3-phosphate acyltransferase

## Genes in the diagram
GPAM

## Metabolites
Coenzyme A; Cytidine monophosphate; Cytidine triphosphate; Dihydroxyacetone phosphate; Glycerol 3-phosphate; Hydrogen Ion; Isododecanoyl-CoA; LysoPA(i-12:0/0:0); NAD; NADH; PG(16:0/16:0); Phosphate; Pyrophosphate; Tetradecanoyl-CoA ; Water

## References
PMID 16678169, PMID 21173190, PMID 22409430, PMID 16460752, PMID 24549054, PMID 7772607, PMID 14702039, PMID 17974005